Reactions with no subsystem in an organism or community that the file does not name (part 83 of 113)
Subsystem of modelKMX_hLF (edkerk/pcSecYeastSpecies), a genome-scale metabolic model of an organism or community that the file does not name. It holds 17128 reactions and 738 genes.

- 1793 ATP + 3586 H2O + 1793 GTP + 69 Val-tRNA(Val) + 55 Ile-tRNA(Ile) + 79 Leu-tRNA(Leu) + 23 Trp-tRNA(Trp) + 18 Met-tRNA(Met) + 15 Cys-tRNA(Cys) + 27 His-tRNA(His) + 47 Tyr-tRNA(Tyr) + 46 Ala-tRNA(Ala) + 52 Asn-tRNA(Asn) + 25 Gln-tRNA(Gln) + 48 Gly-tRNA(Gly) + 56 Lys-tRNA(Lys) + 63 Phe-tRNA(Phe) + 30 Pro-tRNA(Pro) + 78 Ser-tRNA(Ser) + 55 Thr-tRNA(Thr) + 47 Asp-tRNA(Asp) + 30 s_0428 + 33 s_0748 => 3586 H+ + 1793 ADP + 3586 phosphate + 1793 GDP + 69 tRNA(Val), cytoplasmic + 55 tRNA(Ile), cytoplasmic + 79 tRNA(Leu), cytoplasmic + 23 tRNA(Trp), cytoplasmic + 18 tRNA(Met), cytoplasmic + 15 tRNA(Cys), cytoplasmic + 27 tRNA(His), cytoplasmic + 47 tRNA(Tyr), cytoplasmic + 46 tRNA(Ala), cytoplasmic + 52 tRNA(Asn), cytoplasmic + 25 tRNA(Gln), cytoplasmic + 48 tRNA(Gly), cytoplasmic + 56 tRNA(Lys), cytoplasmic + 63 tRNA(Phe), cytoplasmic + 30 tRNA(Pro), cytoplasmic + 78 tRNA(Ser), cytoplasmic + 55 tRNA(Thr), cytoplasmic + 47 tRNA(Asp), cytoplasmic + KLMA 40103 peptide + 30 s_1583 + 33 s_1591 in the cytoplasm. r_KLMA_40103_peptide_translation, no gene assigned.
- 981 ATP + 1962 H2O + 981 GTP + 39 Val-tRNA(Val) + 22 Ile-tRNA(Ile) + 27 Leu-tRNA(Leu) + 18 Trp-tRNA(Trp) + 9 Met-tRNA(Met) + 4 Cys-tRNA(Cys) + 10 His-tRNA(His) + 21 Tyr-tRNA(Tyr) + 27 Ala-tRNA(Ala) + 31 Asn-tRNA(Asn) + 29 Gln-tRNA(Gln) + 39 Gly-tRNA(Gly) + 31 Lys-tRNA(Lys) + 26 Phe-tRNA(Phe) + 17 Pro-tRNA(Pro) + 46 Ser-tRNA(Ser) + 22 Thr-tRNA(Thr) + 40 Asp-tRNA(Asp) + 15 s_0428 + 17 s_0748 => 1962 H+ + 981 ADP + 1962 phosphate + 981 GDP + 39 tRNA(Val), cytoplasmic + 22 tRNA(Ile), cytoplasmic + 27 tRNA(Leu), cytoplasmic + 18 tRNA(Trp), cytoplasmic + 9 tRNA(Met), cytoplasmic + 4 tRNA(Cys), cytoplasmic + 10 tRNA(His), cytoplasmic + 21 tRNA(Tyr), cytoplasmic + 27 tRNA(Ala), cytoplasmic + 31 tRNA(Asn), cytoplasmic + 29 tRNA(Gln), cytoplasmic + 39 tRNA(Gly), cytoplasmic + 31 tRNA(Lys), cytoplasmic + 26 tRNA(Phe), cytoplasmic + 17 tRNA(Pro), cytoplasmic + 46 tRNA(Ser), cytoplasmic + 22 tRNA(Thr), cytoplasmic + 40 tRNA(Asp), cytoplasmic + KLMA 40105 peptide + 15 s_1583 + 17 s_1591 in the cytoplasm. r_KLMA_40105_peptide_translation, no gene assigned.
- 747 ATP + 1494 H2O + 747 GTP + 21 Val-tRNA(Val) + 30 Ile-tRNA(Ile) + 35 Leu-tRNA(Leu) + 3 Trp-tRNA(Trp) + 8 Met-tRNA(Met) + 7 Cys-tRNA(Cys) + 6 His-tRNA(His) + 9 Tyr-tRNA(Tyr) + 26 Ala-tRNA(Ala) + 15 Asn-tRNA(Asn) + 15 Gln-tRNA(Gln) + 33 Gly-tRNA(Gly) + 25 Lys-tRNA(Lys) + 10 Phe-tRNA(Phe) + 15 Pro-tRNA(Pro) + 22 Ser-tRNA(Ser) + 18 Thr-tRNA(Thr) + 31 Asp-tRNA(Asp) + 23 s_0428 + 21 s_0748 => 1494 H+ + 747 ADP + 1494 phosphate + 747 GDP + 21 tRNA(Val), cytoplasmic + 30 tRNA(Ile), cytoplasmic + 35 tRNA(Leu), cytoplasmic + 3 tRNA(Trp), cytoplasmic + 8 tRNA(Met), cytoplasmic + 7 tRNA(Cys), cytoplasmic + 6 tRNA(His), cytoplasmic + 9 tRNA(Tyr), cytoplasmic + 26 tRNA(Ala), cytoplasmic + 15 tRNA(Asn), cytoplasmic + 15 tRNA(Gln), cytoplasmic + 33 tRNA(Gly), cytoplasmic + 25 tRNA(Lys), cytoplasmic + 10 tRNA(Phe), cytoplasmic + 15 tRNA(Pro), cytoplasmic + 22 tRNA(Ser), cytoplasmic + 18 tRNA(Thr), cytoplasmic + 31 tRNA(Asp), cytoplasmic + KLMA 40107 peptide + 23 s_1583 + 21 s_1591 in the cytoplasm. r_KLMA_40107_peptide_translation, no gene assigned.
- 1007 ATP + 2014 H2O + 1007 GTP + 37 Val-tRNA(Val) + 23 Ile-tRNA(Ile) + 48 Leu-tRNA(Leu) + 3 Trp-tRNA(Trp) + 12 Met-tRNA(Met) + 5 Cys-tRNA(Cys) + 11 His-tRNA(His) + 16 Tyr-tRNA(Tyr) + 48 Ala-tRNA(Ala) + 24 Asn-tRNA(Asn) + 25 Gln-tRNA(Gln) + 24 Gly-tRNA(Gly) + 38 Lys-tRNA(Lys) + 23 Phe-tRNA(Phe) + 25 Pro-tRNA(Pro) + 37 Ser-tRNA(Ser) + 28 Thr-tRNA(Thr) + 27 Asp-tRNA(Asp) + 18 s_0428 + 31 s_0748 => 2014 H+ + 1007 ADP + 2014 phosphate + 1007 GDP + 37 tRNA(Val), cytoplasmic + 23 tRNA(Ile), cytoplasmic + 48 tRNA(Leu), cytoplasmic + 3 tRNA(Trp), cytoplasmic + 12 tRNA(Met), cytoplasmic + 5 tRNA(Cys), cytoplasmic + 11 tRNA(His), cytoplasmic + 16 tRNA(Tyr), cytoplasmic + 48 tRNA(Ala), cytoplasmic + 24 tRNA(Asn), cytoplasmic + 25 tRNA(Gln), cytoplasmic + 24 tRNA(Gly), cytoplasmic + 38 tRNA(Lys), cytoplasmic + 23 tRNA(Phe), cytoplasmic + 25 tRNA(Pro), cytoplasmic + 37 tRNA(Ser), cytoplasmic + 28 tRNA(Thr), cytoplasmic + 27 tRNA(Asp), cytoplasmic + KLMA 40110 peptide + 18 s_1583 + 31 s_1591 in the cytoplasm. r_KLMA_40110_peptide_translation, no gene assigned.
- 771 ATP + 1542 H2O + 771 GTP + 24 Val-tRNA(Val) + 28 Ile-tRNA(Ile) + 39 Leu-tRNA(Leu) + 8 Trp-tRNA(Trp) + 8 Met-tRNA(Met) + 2 Cys-tRNA(Cys) + 22 His-tRNA(His) + 26 Tyr-tRNA(Tyr) + 21 Ala-tRNA(Ala) + 17 Asn-tRNA(Asn) + 8 Gln-tRNA(Gln) + 14 Gly-tRNA(Gly) + 27 Lys-tRNA(Lys) + 29 Phe-tRNA(Phe) + 18 Pro-tRNA(Pro) + 24 Ser-tRNA(Ser) + 23 Thr-tRNA(Thr) + 16 Asp-tRNA(Asp) + 11 s_0428 + 20 s_0748 => 1542 H+ + 771 ADP + 1542 phosphate + 771 GDP + 24 tRNA(Val), cytoplasmic + 28 tRNA(Ile), cytoplasmic + 39 tRNA(Leu), cytoplasmic + 8 tRNA(Trp), cytoplasmic + 8 tRNA(Met), cytoplasmic + 2 tRNA(Cys), cytoplasmic + 22 tRNA(His), cytoplasmic + 26 tRNA(Tyr), cytoplasmic + 21 tRNA(Ala), cytoplasmic + 17 tRNA(Asn), cytoplasmic + 8 tRNA(Gln), cytoplasmic + 14 tRNA(Gly), cytoplasmic + 27 tRNA(Lys), cytoplasmic + 29 tRNA(Phe), cytoplasmic + 18 tRNA(Pro), cytoplasmic + 24 tRNA(Ser), cytoplasmic + 23 tRNA(Thr), cytoplasmic + 16 tRNA(Asp), cytoplasmic + KLMA 40111 peptide + 11 s_1583 + 20 s_1591 in the cytoplasm. r_KLMA_40111_peptide_translation, no gene assigned.
- 649 ATP + 1298 H2O + 649 GTP + 18 Val-tRNA(Val) + 14 Ile-tRNA(Ile) + 28 Leu-tRNA(Leu) + 7 Trp-tRNA(Trp) + 11 Met-tRNA(Met) + 3 Cys-tRNA(Cys) + 12 His-tRNA(His) + 11 Tyr-tRNA(Tyr) + 14 Ala-tRNA(Ala) + 12 Asn-tRNA(Asn) + 10 Gln-tRNA(Gln) + 25 Gly-tRNA(Gly) + 18 Lys-tRNA(Lys) + 15 Phe-tRNA(Phe) + 20 Pro-tRNA(Pro) + 14 Ser-tRNA(Ser) + 23 Thr-tRNA(Thr) + 24 Asp-tRNA(Asp) + 21 s_0428 + 24 s_0748 => 1298 H+ + 649 ADP + 1298 phosphate + 649 GDP + 18 tRNA(Val), cytoplasmic + 14 tRNA(Ile), cytoplasmic + 28 tRNA(Leu), cytoplasmic + 7 tRNA(Trp), cytoplasmic + 11 tRNA(Met), cytoplasmic + 3 tRNA(Cys), cytoplasmic + 12 tRNA(His), cytoplasmic + 11 tRNA(Tyr), cytoplasmic + 14 tRNA(Ala), cytoplasmic + 12 tRNA(Asn), cytoplasmic + 10 tRNA(Gln), cytoplasmic + 25 tRNA(Gly), cytoplasmic + 18 tRNA(Lys), cytoplasmic + 15 tRNA(Phe), cytoplasmic + 20 tRNA(Pro), cytoplasmic + 14 tRNA(Ser), cytoplasmic + 23 tRNA(Thr), cytoplasmic + 24 tRNA(Asp), cytoplasmic + KLMA 40115 peptide + 21 s_1583 + 24 s_1591 in the cytoplasm. r_KLMA_40115_peptide_translation, no gene assigned.
- 1303 ATP + 2606 H2O + 1303 GTP + 37 Val-tRNA(Val) + 37 Ile-tRNA(Ile) + 55 Leu-tRNA(Leu) + 2 Trp-tRNA(Trp) + 25 Met-tRNA(Met) + 8 Cys-tRNA(Cys) + 17 His-tRNA(His) + 20 Tyr-tRNA(Tyr) + 39 Ala-tRNA(Ala) + 27 Asn-tRNA(Asn) + 24 Gln-tRNA(Gln) + 34 Gly-tRNA(Gly) + 54 Lys-tRNA(Lys) + 34 Phe-tRNA(Phe) + 36 Pro-tRNA(Pro) + 30 Ser-tRNA(Ser) + 36 Thr-tRNA(Thr) + 39 Asp-tRNA(Asp) + 37 s_0428 + 60 s_0748 => 2606 H+ + 1303 ADP + 2606 phosphate + 1303 GDP + 37 tRNA(Val), cytoplasmic + 37 tRNA(Ile), cytoplasmic + 55 tRNA(Leu), cytoplasmic + 2 tRNA(Trp), cytoplasmic + 25 tRNA(Met), cytoplasmic + 8 tRNA(Cys), cytoplasmic + 17 tRNA(His), cytoplasmic + 20 tRNA(Tyr), cytoplasmic + 39 tRNA(Ala), cytoplasmic + 27 tRNA(Asn), cytoplasmic + 24 tRNA(Gln), cytoplasmic + 34 tRNA(Gly), cytoplasmic + 54 tRNA(Lys), cytoplasmic + 34 tRNA(Phe), cytoplasmic + 36 tRNA(Pro), cytoplasmic + 30 tRNA(Ser), cytoplasmic + 36 tRNA(Thr), cytoplasmic + 39 tRNA(Asp), cytoplasmic + KLMA 40122 peptide + 37 s_1583 + 60 s_1591 in the cytoplasm. r_KLMA_40122_peptide_translation, no gene assigned.
- 1243 ATP + 2486 H2O + 1243 GTP + 47 Val-tRNA(Val) + 52 Ile-tRNA(Ile) + 62 Leu-tRNA(Leu) + 12 Trp-tRNA(Trp) + 13 Met-tRNA(Met) + 9 Cys-tRNA(Cys) + 12 His-tRNA(His) + 30 Tyr-tRNA(Tyr) + 48 Ala-tRNA(Ala) + 25 Asn-tRNA(Asn) + 14 Gln-tRNA(Gln) + 53 Gly-tRNA(Gly) + 32 Lys-tRNA(Lys) + 37 Phe-tRNA(Phe) + 23 Pro-tRNA(Pro) + 43 Ser-tRNA(Ser) + 27 Thr-tRNA(Thr) + 27 Asp-tRNA(Asp) + 25 s_0428 + 30 s_0748 => 2486 H+ + 1243 ADP + 2486 phosphate + 1243 GDP + 47 tRNA(Val), cytoplasmic + 52 tRNA(Ile), cytoplasmic + 62 tRNA(Leu), cytoplasmic + 12 tRNA(Trp), cytoplasmic + 13 tRNA(Met), cytoplasmic + 9 tRNA(Cys), cytoplasmic + 12 tRNA(His), cytoplasmic + 30 tRNA(Tyr), cytoplasmic + 48 tRNA(Ala), cytoplasmic + 25 tRNA(Asn), cytoplasmic + 14 tRNA(Gln), cytoplasmic + 53 tRNA(Gly), cytoplasmic + 32 tRNA(Lys), cytoplasmic + 37 tRNA(Phe), cytoplasmic + 23 tRNA(Pro), cytoplasmic + 43 tRNA(Ser), cytoplasmic + 27 tRNA(Thr), cytoplasmic + 27 tRNA(Asp), cytoplasmic + KLMA 40123 peptide + 25 s_1583 + 30 s_1591 in the cytoplasm. r_KLMA_40123_peptide_translation, no gene assigned.
- 709 ATP + 1418 H2O + 709 GTP + 20 Val-tRNA(Val) + 18 Ile-tRNA(Ile) + 25 Leu-tRNA(Leu) + 4 Trp-tRNA(Trp) + 10 Met-tRNA(Met) + 7 Cys-tRNA(Cys) + 11 His-tRNA(His) + 10 Tyr-tRNA(Tyr) + 16 Ala-tRNA(Ala) + 20 Asn-tRNA(Asn) + 17 Gln-tRNA(Gln) + 19 Gly-tRNA(Gly) + 22 Lys-tRNA(Lys) + 16 Phe-tRNA(Phe) + 14 Pro-tRNA(Pro) + 24 Ser-tRNA(Ser) + 28 Thr-tRNA(Thr) + 20 Asp-tRNA(Asp) + 26 s_0428 + 27 s_0748 => 1418 H+ + 709 ADP + 1418 phosphate + 709 GDP + 20 tRNA(Val), cytoplasmic + 18 tRNA(Ile), cytoplasmic + 25 tRNA(Leu), cytoplasmic + 4 tRNA(Trp), cytoplasmic + 10 tRNA(Met), cytoplasmic + 7 tRNA(Cys), cytoplasmic + 11 tRNA(His), cytoplasmic + 10 tRNA(Tyr), cytoplasmic + 16 tRNA(Ala), cytoplasmic + 20 tRNA(Asn), cytoplasmic + 17 tRNA(Gln), cytoplasmic + 19 tRNA(Gly), cytoplasmic + 22 tRNA(Lys), cytoplasmic + 16 tRNA(Phe), cytoplasmic + 14 tRNA(Pro), cytoplasmic + 24 tRNA(Ser), cytoplasmic + 28 tRNA(Thr), cytoplasmic + 20 tRNA(Asp), cytoplasmic + KLMA 40124 peptide + 26 s_1583 + 27 s_1591 in the cytoplasm. r_KLMA_40124_peptide_translation, no gene assigned.
- 499 ATP + 998 H2O + 499 GTP + 26 Val-tRNA(Val) + 17 Ile-tRNA(Ile) + 17 Leu-tRNA(Leu) + 3 Trp-tRNA(Trp) + 3 Met-tRNA(Met) + Cys-tRNA(Cys) + 5 His-tRNA(His) + 5 Tyr-tRNA(Tyr) + 28 Ala-tRNA(Ala) + 12 Asn-tRNA(Asn) + 9 Gln-tRNA(Gln) + 18 Gly-tRNA(Gly) + 21 Lys-tRNA(Lys) + 11 Phe-tRNA(Phe) + 5 Pro-tRNA(Pro) + 15 Ser-tRNA(Ser) + 13 Thr-tRNA(Thr) + 15 Asp-tRNA(Asp) + 8 s_0428 + 17 s_0748 => 998 H+ + 499 ADP + 998 phosphate + 499 GDP + 26 tRNA(Val), cytoplasmic + 17 tRNA(Ile), cytoplasmic + 17 tRNA(Leu), cytoplasmic + 3 tRNA(Trp), cytoplasmic + 3 tRNA(Met), cytoplasmic + tRNA(Cys), cytoplasmic + 5 tRNA(His), cytoplasmic + 5 tRNA(Tyr), cytoplasmic + 28 tRNA(Ala), cytoplasmic + 12 tRNA(Asn), cytoplasmic + 9 tRNA(Gln), cytoplasmic + 18 tRNA(Gly), cytoplasmic + 21 tRNA(Lys), cytoplasmic + 11 tRNA(Phe), cytoplasmic + 5 tRNA(Pro), cytoplasmic + 15 tRNA(Ser), cytoplasmic + 13 tRNA(Thr), cytoplasmic + 15 tRNA(Asp), cytoplasmic + KLMA 40125 peptide + 8 s_1583 + 17 s_1591 in the cytoplasm. r_KLMA_40125_peptide_translation, no gene assigned.
- 461 ATP + 922 H2O + 461 GTP + 17 Val-tRNA(Val) + 22 Ile-tRNA(Ile) + 32 Leu-tRNA(Leu) + 5 Trp-tRNA(Trp) + 5 Met-tRNA(Met) + 5 Cys-tRNA(Cys) + 7 His-tRNA(His) + 10 Tyr-tRNA(Tyr) + 15 Ala-tRNA(Ala) + 4 Asn-tRNA(Asn) + 5 Gln-tRNA(Gln) + 14 Gly-tRNA(Gly) + 17 Lys-tRNA(Lys) + 8 Phe-tRNA(Phe) + 8 Pro-tRNA(Pro) + 17 Ser-tRNA(Ser) + 14 Thr-tRNA(Thr) + 10 Asp-tRNA(Asp) + 8 s_0428 + 7 s_0748 => 922 H+ + 461 ADP + 922 phosphate + 461 GDP + 17 tRNA(Val), cytoplasmic + 22 tRNA(Ile), cytoplasmic + 32 tRNA(Leu), cytoplasmic + 5 tRNA(Trp), cytoplasmic + 5 tRNA(Met), cytoplasmic + 5 tRNA(Cys), cytoplasmic + 7 tRNA(His), cytoplasmic + 10 tRNA(Tyr), cytoplasmic + 15 tRNA(Ala), cytoplasmic + 4 tRNA(Asn), cytoplasmic + 5 tRNA(Gln), cytoplasmic + 14 tRNA(Gly), cytoplasmic + 17 tRNA(Lys), cytoplasmic + 8 tRNA(Phe), cytoplasmic + 8 tRNA(Pro), cytoplasmic + 17 tRNA(Ser), cytoplasmic + 14 tRNA(Thr), cytoplasmic + 10 tRNA(Asp), cytoplasmic + KLMA 40126 peptide + 8 s_1583 + 7 s_1591 in the cytoplasm. r_KLMA_40126_peptide_translation, no gene assigned.
- 1561 ATP + 3122 H2O + 1561 GTP + 51 Val-tRNA(Val) + 40 Ile-tRNA(Ile) + 64 Leu-tRNA(Leu) + 9 Trp-tRNA(Trp) + 23 Met-tRNA(Met) + 18 Cys-tRNA(Cys) + 17 His-tRNA(His) + 19 Tyr-tRNA(Tyr) + 72 Ala-tRNA(Ala) + 27 Asn-tRNA(Asn) + 29 Gln-tRNA(Gln) + 65 Gly-tRNA(Gly) + 39 Lys-tRNA(Lys) + 25 Phe-tRNA(Phe) + 29 Pro-tRNA(Pro) + 75 Ser-tRNA(Ser) + 43 Thr-tRNA(Thr) + 63 Asp-tRNA(Asp) + 37 s_0428 + 35 s_0748 => 3122 H+ + 1561 ADP + 3122 phosphate + 1561 GDP + 51 tRNA(Val), cytoplasmic + 40 tRNA(Ile), cytoplasmic + 64 tRNA(Leu), cytoplasmic + 9 tRNA(Trp), cytoplasmic + 23 tRNA(Met), cytoplasmic + 18 tRNA(Cys), cytoplasmic + 17 tRNA(His), cytoplasmic + 19 tRNA(Tyr), cytoplasmic + 72 tRNA(Ala), cytoplasmic + 27 tRNA(Asn), cytoplasmic + 29 tRNA(Gln), cytoplasmic + 65 tRNA(Gly), cytoplasmic + 39 tRNA(Lys), cytoplasmic + 25 tRNA(Phe), cytoplasmic + 29 tRNA(Pro), cytoplasmic + 75 tRNA(Ser), cytoplasmic + 43 tRNA(Thr), cytoplasmic + 63 tRNA(Asp), cytoplasmic + KLMA 40133 peptide + 37 s_1583 + 35 s_1591 in the cytoplasm. r_KLMA_40133_peptide_translation, no gene assigned.
- 1087 ATP + 2174 H2O + 1087 GTP + 35 Val-tRNA(Val) + 34 Ile-tRNA(Ile) + 56 Leu-tRNA(Leu) + 3 Trp-tRNA(Trp) + 10 Met-tRNA(Met) + 8 Cys-tRNA(Cys) + 11 His-tRNA(His) + 22 Tyr-tRNA(Tyr) + 39 Ala-tRNA(Ala) + 20 Asn-tRNA(Asn) + 27 Gln-tRNA(Gln) + 34 Gly-tRNA(Gly) + 37 Lys-tRNA(Lys) + 19 Phe-tRNA(Phe) + 33 Pro-tRNA(Pro) + 44 Ser-tRNA(Ser) + 25 Thr-tRNA(Thr) + 22 Asp-tRNA(Asp) + 22 s_0428 + 42 s_0748 => 2174 H+ + 1087 ADP + 2174 phosphate + 1087 GDP + 35 tRNA(Val), cytoplasmic + 34 tRNA(Ile), cytoplasmic + 56 tRNA(Leu), cytoplasmic + 3 tRNA(Trp), cytoplasmic + 10 tRNA(Met), cytoplasmic + 8 tRNA(Cys), cytoplasmic + 11 tRNA(His), cytoplasmic + 22 tRNA(Tyr), cytoplasmic + 39 tRNA(Ala), cytoplasmic + 20 tRNA(Asn), cytoplasmic + 27 tRNA(Gln), cytoplasmic + 34 tRNA(Gly), cytoplasmic + 37 tRNA(Lys), cytoplasmic + 19 tRNA(Phe), cytoplasmic + 33 tRNA(Pro), cytoplasmic + 44 tRNA(Ser), cytoplasmic + 25 tRNA(Thr), cytoplasmic + 22 tRNA(Asp), cytoplasmic + KLMA 40139 peptide + 22 s_1583 + 42 s_1591 in the cytoplasm. r_KLMA_40139_peptide_translation, no gene assigned.
- 1833 ATP + 3666 H2O + 1833 GTP + 84 Val-tRNA(Val) + 65 Ile-tRNA(Ile) + 91 Leu-tRNA(Leu) + 13 Trp-tRNA(Trp) + 14 Met-tRNA(Met) + 12 Cys-tRNA(Cys) + 27 His-tRNA(His) + 43 Tyr-tRNA(Tyr) + 60 Ala-tRNA(Ala) + 44 Asn-tRNA(Asn) + 25 Gln-tRNA(Gln) + 56 Gly-tRNA(Gly) + 56 Lys-tRNA(Lys) + 37 Phe-tRNA(Phe) + 45 Pro-tRNA(Pro) + 75 Ser-tRNA(Ser) + 49 Thr-tRNA(Thr) + 52 Asp-tRNA(Asp) + 30 s_0428 + 38 s_0748 => 3666 H+ + 1833 ADP + 3666 phosphate + 1833 GDP + 84 tRNA(Val), cytoplasmic + 65 tRNA(Ile), cytoplasmic + 91 tRNA(Leu), cytoplasmic + 13 tRNA(Trp), cytoplasmic + 14 tRNA(Met), cytoplasmic + 12 tRNA(Cys), cytoplasmic + 27 tRNA(His), cytoplasmic + 43 tRNA(Tyr), cytoplasmic + 60 tRNA(Ala), cytoplasmic + 44 tRNA(Asn), cytoplasmic + 25 tRNA(Gln), cytoplasmic + 56 tRNA(Gly), cytoplasmic + 56 tRNA(Lys), cytoplasmic + 37 tRNA(Phe), cytoplasmic + 45 tRNA(Pro), cytoplasmic + 75 tRNA(Ser), cytoplasmic + 49 tRNA(Thr), cytoplasmic + 52 tRNA(Asp), cytoplasmic + KLMA 40147 peptide + 30 s_1583 + 38 s_1591 in the cytoplasm. r_KLMA_40147_peptide_translation, no gene assigned.
- 813 ATP + 1626 H2O + 813 GTP + 27 Val-tRNA(Val) + 26 Ile-tRNA(Ile) + 41 Leu-tRNA(Leu) + 5 Trp-tRNA(Trp) + 13 Met-tRNA(Met) + 8 Cys-tRNA(Cys) + 10 His-tRNA(His) + 17 Tyr-tRNA(Tyr) + 33 Ala-tRNA(Ala) + 6 Asn-tRNA(Asn) + 18 Gln-tRNA(Gln) + 31 Gly-tRNA(Gly) + 23 Lys-tRNA(Lys) + 6 Phe-tRNA(Phe) + 16 Pro-tRNA(Pro) + 26 Ser-tRNA(Ser) + 13 Thr-tRNA(Thr) + 18 Asp-tRNA(Asp) + 33 s_0428 + 36 s_0748 => 1626 H+ + 813 ADP + 1626 phosphate + 813 GDP + 27 tRNA(Val), cytoplasmic + 26 tRNA(Ile), cytoplasmic + 41 tRNA(Leu), cytoplasmic + 5 tRNA(Trp), cytoplasmic + 13 tRNA(Met), cytoplasmic + 8 tRNA(Cys), cytoplasmic + 10 tRNA(His), cytoplasmic + 17 tRNA(Tyr), cytoplasmic + 33 tRNA(Ala), cytoplasmic + 6 tRNA(Asn), cytoplasmic + 18 tRNA(Gln), cytoplasmic + 31 tRNA(Gly), cytoplasmic + 23 tRNA(Lys), cytoplasmic + 6 tRNA(Phe), cytoplasmic + 16 tRNA(Pro), cytoplasmic + 26 tRNA(Ser), cytoplasmic + 13 tRNA(Thr), cytoplasmic + 18 tRNA(Asp), cytoplasmic + KLMA 40148 peptide + 33 s_1583 + 36 s_1591 in the cytoplasm. r_KLMA_40148_peptide_translation, no gene assigned.
- 467 ATP + 934 H2O + 467 GTP + 17 Val-tRNA(Val) + 20 Ile-tRNA(Ile) + 22 Leu-tRNA(Leu) + 4 Trp-tRNA(Trp) + 9 Met-tRNA(Met) + 2 Cys-tRNA(Cys) + 4 His-tRNA(His) + 8 Tyr-tRNA(Tyr) + 7 Ala-tRNA(Ala) + 20 Asn-tRNA(Asn) + 8 Gln-tRNA(Gln) + 10 Gly-tRNA(Gly) + 21 Lys-tRNA(Lys) + 12 Phe-tRNA(Phe) + 3 Pro-tRNA(Pro) + 14 Ser-tRNA(Ser) + 10 Thr-tRNA(Thr) + 17 Asp-tRNA(Asp) + 9 s_0428 + 16 s_0748 => 934 H+ + 467 ADP + 934 phosphate + 467 GDP + 17 tRNA(Val), cytoplasmic + 20 tRNA(Ile), cytoplasmic + 22 tRNA(Leu), cytoplasmic + 4 tRNA(Trp), cytoplasmic + 9 tRNA(Met), cytoplasmic + 2 tRNA(Cys), cytoplasmic + 4 tRNA(His), cytoplasmic + 8 tRNA(Tyr), cytoplasmic + 7 tRNA(Ala), cytoplasmic + 20 tRNA(Asn), cytoplasmic + 8 tRNA(Gln), cytoplasmic + 10 tRNA(Gly), cytoplasmic + 21 tRNA(Lys), cytoplasmic + 12 tRNA(Phe), cytoplasmic + 3 tRNA(Pro), cytoplasmic + 14 tRNA(Ser), cytoplasmic + 10 tRNA(Thr), cytoplasmic + 17 tRNA(Asp), cytoplasmic + KLMA 40152 peptide + 9 s_1583 + 16 s_1591 in the cytoplasm. r_KLMA_40152_peptide_translation, no gene assigned.
- 1011 ATP + 2022 H2O + 1011 GTP + 41 Val-tRNA(Val) + 25 Ile-tRNA(Ile) + 44 Leu-tRNA(Leu) + 8 Trp-tRNA(Trp) + 3 Met-tRNA(Met) + 5 Cys-tRNA(Cys) + 11 His-tRNA(His) + 20 Tyr-tRNA(Tyr) + 25 Ala-tRNA(Ala) + 23 Asn-tRNA(Asn) + 18 Gln-tRNA(Gln) + 36 Gly-tRNA(Gly) + 41 Lys-tRNA(Lys) + 25 Phe-tRNA(Phe) + 37 Pro-tRNA(Pro) + 39 Ser-tRNA(Ser) + 23 Thr-tRNA(Thr) + 25 Asp-tRNA(Asp) + 22 s_0428 + 34 s_0748 => 2022 H+ + 1011 ADP + 2022 phosphate + 1011 GDP + 41 tRNA(Val), cytoplasmic + 25 tRNA(Ile), cytoplasmic + 44 tRNA(Leu), cytoplasmic + 8 tRNA(Trp), cytoplasmic + 3 tRNA(Met), cytoplasmic + 5 tRNA(Cys), cytoplasmic + 11 tRNA(His), cytoplasmic + 20 tRNA(Tyr), cytoplasmic + 25 tRNA(Ala), cytoplasmic + 23 tRNA(Asn), cytoplasmic + 18 tRNA(Gln), cytoplasmic + 36 tRNA(Gly), cytoplasmic + 41 tRNA(Lys), cytoplasmic + 25 tRNA(Phe), cytoplasmic + 37 tRNA(Pro), cytoplasmic + 39 tRNA(Ser), cytoplasmic + 23 tRNA(Thr), cytoplasmic + 25 tRNA(Asp), cytoplasmic + KLMA 40153 peptide + 22 s_1583 + 34 s_1591 in the cytoplasm. r_KLMA_40153_peptide_translation, no gene assigned.
- 3163 ATP + 6326 H2O + 3163 GTP + 122 Val-tRNA(Val) + 115 Ile-tRNA(Ile) + 145 Leu-tRNA(Leu) + 17 Trp-tRNA(Trp) + 27 Met-tRNA(Met) + 18 Cys-tRNA(Cys) + 42 His-tRNA(His) + 44 Tyr-tRNA(Tyr) + 110 Ala-tRNA(Ala) + 77 Asn-tRNA(Asn) + 40 Gln-tRNA(Gln) + 110 Gly-tRNA(Gly) + 113 Lys-tRNA(Lys) + 60 Phe-tRNA(Phe) + 67 Pro-tRNA(Pro) + 115 Ser-tRNA(Ser) + 112 Thr-tRNA(Thr) + 80 Asp-tRNA(Asp) + 60 s_0428 + 107 s_0748 => 6326 H+ + 3163 ADP + 6326 phosphate + 3163 GDP + 122 tRNA(Val), cytoplasmic + 115 tRNA(Ile), cytoplasmic + 145 tRNA(Leu), cytoplasmic + 17 tRNA(Trp), cytoplasmic + 27 tRNA(Met), cytoplasmic + 18 tRNA(Cys), cytoplasmic + 42 tRNA(His), cytoplasmic + 44 tRNA(Tyr), cytoplasmic + 110 tRNA(Ala), cytoplasmic + 77 tRNA(Asn), cytoplasmic + 40 tRNA(Gln), cytoplasmic + 110 tRNA(Gly), cytoplasmic + 113 tRNA(Lys), cytoplasmic + 60 tRNA(Phe), cytoplasmic + 67 tRNA(Pro), cytoplasmic + 115 tRNA(Ser), cytoplasmic + 112 tRNA(Thr), cytoplasmic + 80 tRNA(Asp), cytoplasmic + KLMA 40161 peptide + 60 s_1583 + 107 s_1591 in the cytoplasm. r_KLMA_40161_peptide_translation, no gene assigned.
- 695 ATP + 1390 H2O + 695 GTP + 28 Val-tRNA(Val) + 23 Ile-tRNA(Ile) + 32 Leu-tRNA(Leu) + 5 Trp-tRNA(Trp) + 9 Met-tRNA(Met) + 2 Cys-tRNA(Cys) + 5 His-tRNA(His) + 25 Tyr-tRNA(Tyr) + 25 Ala-tRNA(Ala) + 14 Asn-tRNA(Asn) + 12 Gln-tRNA(Gln) + 22 Gly-tRNA(Gly) + 29 Lys-tRNA(Lys) + 16 Phe-tRNA(Phe) + 13 Pro-tRNA(Pro) + 21 Ser-tRNA(Ser) + 21 Thr-tRNA(Thr) + 15 Asp-tRNA(Asp) + 11 s_0428 + 19 s_0748 => 1390 H+ + 695 ADP + 1390 phosphate + 695 GDP + 28 tRNA(Val), cytoplasmic + 23 tRNA(Ile), cytoplasmic + 32 tRNA(Leu), cytoplasmic + 5 tRNA(Trp), cytoplasmic + 9 tRNA(Met), cytoplasmic + 2 tRNA(Cys), cytoplasmic + 5 tRNA(His), cytoplasmic + 25 tRNA(Tyr), cytoplasmic + 25 tRNA(Ala), cytoplasmic + 14 tRNA(Asn), cytoplasmic + 12 tRNA(Gln), cytoplasmic + 22 tRNA(Gly), cytoplasmic + 29 tRNA(Lys), cytoplasmic + 16 tRNA(Phe), cytoplasmic + 13 tRNA(Pro), cytoplasmic + 21 tRNA(Ser), cytoplasmic + 21 tRNA(Thr), cytoplasmic + 15 tRNA(Asp), cytoplasmic + KLMA 40163 peptide + 11 s_1583 + 19 s_1591 in the cytoplasm. r_KLMA_40163_peptide_translation, no gene assigned.
- 3033 ATP + 6066 H2O + 3033 GTP + 104 Val-tRNA(Val) + 130 Ile-tRNA(Ile) + 174 Leu-tRNA(Leu) + 24 Trp-tRNA(Trp) + 36 Met-tRNA(Met) + 16 Cys-tRNA(Cys) + 34 His-tRNA(His) + 55 Tyr-tRNA(Tyr) + 98 Ala-tRNA(Ala) + 58 Asn-tRNA(Asn) + 57 Gln-tRNA(Gln) + 87 Gly-tRNA(Gly) + 87 Lys-tRNA(Lys) + 74 Phe-tRNA(Phe) + 47 Pro-tRNA(Pro) + 132 Ser-tRNA(Ser) + 90 Thr-tRNA(Thr) + 65 Asp-tRNA(Asp) + 68 s_0428 + 80 s_0748 => 6066 H+ + 3033 ADP + 6066 phosphate + 3033 GDP + 104 tRNA(Val), cytoplasmic + 130 tRNA(Ile), cytoplasmic + 174 tRNA(Leu), cytoplasmic + 24 tRNA(Trp), cytoplasmic + 36 tRNA(Met), cytoplasmic + 16 tRNA(Cys), cytoplasmic + 34 tRNA(His), cytoplasmic + 55 tRNA(Tyr), cytoplasmic + 98 tRNA(Ala), cytoplasmic + 58 tRNA(Asn), cytoplasmic + 57 tRNA(Gln), cytoplasmic + 87 tRNA(Gly), cytoplasmic + 87 tRNA(Lys), cytoplasmic + 74 tRNA(Phe), cytoplasmic + 47 tRNA(Pro), cytoplasmic + 132 tRNA(Ser), cytoplasmic + 90 tRNA(Thr), cytoplasmic + 65 tRNA(Asp), cytoplasmic + KLMA 40176 peptide + 68 s_1583 + 80 s_1591 in the cytoplasm. r_KLMA_40176_peptide_translation, no gene assigned.
- 773 ATP + 1546 H2O + 773 GTP + 22 Val-tRNA(Val) + 26 Ile-tRNA(Ile) + 29 Leu-tRNA(Leu) + 6 Trp-tRNA(Trp) + 9 Met-tRNA(Met) + 2 Cys-tRNA(Cys) + 7 His-tRNA(His) + 17 Tyr-tRNA(Tyr) + 25 Ala-tRNA(Ala) + 10 Asn-tRNA(Asn) + 18 Gln-tRNA(Gln) + 23 Gly-tRNA(Gly) + 32 Lys-tRNA(Lys) + 19 Phe-tRNA(Phe) + 28 Pro-tRNA(Pro) + 26 Ser-tRNA(Ser) + 23 Thr-tRNA(Thr) + 19 Asp-tRNA(Asp) + 18 s_0428 + 27 s_0748 => 1546 H+ + 773 ADP + 1546 phosphate + 773 GDP + 22 tRNA(Val), cytoplasmic + 26 tRNA(Ile), cytoplasmic + 29 tRNA(Leu), cytoplasmic + 6 tRNA(Trp), cytoplasmic + 9 tRNA(Met), cytoplasmic + 2 tRNA(Cys), cytoplasmic + 7 tRNA(His), cytoplasmic + 17 tRNA(Tyr), cytoplasmic + 25 tRNA(Ala), cytoplasmic + 10 tRNA(Asn), cytoplasmic + 18 tRNA(Gln), cytoplasmic + 23 tRNA(Gly), cytoplasmic + 32 tRNA(Lys), cytoplasmic + 19 tRNA(Phe), cytoplasmic + 28 tRNA(Pro), cytoplasmic + 26 tRNA(Ser), cytoplasmic + 23 tRNA(Thr), cytoplasmic + 19 tRNA(Asp), cytoplasmic + KLMA 40178 peptide + 18 s_1583 + 27 s_1591 in the cytoplasm. r_KLMA_40178_peptide_translation, no gene assigned.
- 1241 ATP + 2482 H2O + 1241 GTP + 31 Val-tRNA(Val) + 39 Ile-tRNA(Ile) + 58 Leu-tRNA(Leu) + 13 Trp-tRNA(Trp) + 15 Met-tRNA(Met) + 7 Cys-tRNA(Cys) + 9 His-tRNA(His) + 41 Tyr-tRNA(Tyr) + 46 Ala-tRNA(Ala) + 20 Asn-tRNA(Asn) + 24 Gln-tRNA(Gln) + 28 Gly-tRNA(Gly) + 55 Lys-tRNA(Lys) + 52 Phe-tRNA(Phe) + 25 Pro-tRNA(Pro) + 36 Ser-tRNA(Ser) + 32 Thr-tRNA(Thr) + 28 Asp-tRNA(Asp) + 27 s_0428 + 34 s_0748 => 2482 H+ + 1241 ADP + 2482 phosphate + 1241 GDP + 31 tRNA(Val), cytoplasmic + 39 tRNA(Ile), cytoplasmic + 58 tRNA(Leu), cytoplasmic + 13 tRNA(Trp), cytoplasmic + 15 tRNA(Met), cytoplasmic + 7 tRNA(Cys), cytoplasmic + 9 tRNA(His), cytoplasmic + 41 tRNA(Tyr), cytoplasmic + 46 tRNA(Ala), cytoplasmic + 20 tRNA(Asn), cytoplasmic + 24 tRNA(Gln), cytoplasmic + 28 tRNA(Gly), cytoplasmic + 55 tRNA(Lys), cytoplasmic + 52 tRNA(Phe), cytoplasmic + 25 tRNA(Pro), cytoplasmic + 36 tRNA(Ser), cytoplasmic + 32 tRNA(Thr), cytoplasmic + 28 tRNA(Asp), cytoplasmic + KLMA 40179 peptide + 27 s_1583 + 34 s_1591 in the cytoplasm. r_KLMA_40179_peptide_translation, no gene assigned.
- 1611 ATP + 3222 H2O + 1611 GTP + 59 Val-tRNA(Val) + 43 Ile-tRNA(Ile) + 61 Leu-tRNA(Leu) + 10 Trp-tRNA(Trp) + 13 Met-tRNA(Met) + 9 Cys-tRNA(Cys) + 16 His-tRNA(His) + 34 Tyr-tRNA(Tyr) + 44 Ala-tRNA(Ala) + 37 Asn-tRNA(Asn) + 18 Gln-tRNA(Gln) + 46 Gly-tRNA(Gly) + 77 Lys-tRNA(Lys) + 34 Phe-tRNA(Phe) + 47 Pro-tRNA(Pro) + 50 Ser-tRNA(Ser) + 44 Thr-tRNA(Thr) + 47 Asp-tRNA(Asp) + 44 s_0428 + 72 s_0748 => 3222 H+ + 1611 ADP + 3222 phosphate + 1611 GDP + 59 tRNA(Val), cytoplasmic + 43 tRNA(Ile), cytoplasmic + 61 tRNA(Leu), cytoplasmic + 10 tRNA(Trp), cytoplasmic + 13 tRNA(Met), cytoplasmic + 9 tRNA(Cys), cytoplasmic + 16 tRNA(His), cytoplasmic + 34 tRNA(Tyr), cytoplasmic + 44 tRNA(Ala), cytoplasmic + 37 tRNA(Asn), cytoplasmic + 18 tRNA(Gln), cytoplasmic + 46 tRNA(Gly), cytoplasmic + 77 tRNA(Lys), cytoplasmic + 34 tRNA(Phe), cytoplasmic + 47 tRNA(Pro), cytoplasmic + 50 tRNA(Ser), cytoplasmic + 44 tRNA(Thr), cytoplasmic + 47 tRNA(Asp), cytoplasmic + KLMA 40191 peptide + 44 s_1583 + 72 s_1591 in the cytoplasm. r_KLMA_40191_peptide_translation, no gene assigned.
- 1181 ATP + 2362 H2O + 1181 GTP + 45 Val-tRNA(Val) + 33 Ile-tRNA(Ile) + 59 Leu-tRNA(Leu) + 3 Trp-tRNA(Trp) + 11 Met-tRNA(Met) + 10 Cys-tRNA(Cys) + 12 His-tRNA(His) + 21 Tyr-tRNA(Tyr) + 38 Ala-tRNA(Ala) + 31 Asn-tRNA(Asn) + 12 Gln-tRNA(Gln) + 40 Gly-tRNA(Gly) + 40 Lys-tRNA(Lys) + 17 Phe-tRNA(Phe) + 34 Pro-tRNA(Pro) + 53 Ser-tRNA(Ser) + 31 Thr-tRNA(Thr) + 49 Asp-tRNA(Asp) + 23 s_0428 + 28 s_0748 => 2362 H+ + 1181 ADP + 2362 phosphate + 1181 GDP + 45 tRNA(Val), cytoplasmic + 33 tRNA(Ile), cytoplasmic + 59 tRNA(Leu), cytoplasmic + 3 tRNA(Trp), cytoplasmic + 11 tRNA(Met), cytoplasmic + 10 tRNA(Cys), cytoplasmic + 12 tRNA(His), cytoplasmic + 21 tRNA(Tyr), cytoplasmic + 38 tRNA(Ala), cytoplasmic + 31 tRNA(Asn), cytoplasmic + 12 tRNA(Gln), cytoplasmic + 40 tRNA(Gly), cytoplasmic + 40 tRNA(Lys), cytoplasmic + 17 tRNA(Phe), cytoplasmic + 34 tRNA(Pro), cytoplasmic + 53 tRNA(Ser), cytoplasmic + 31 tRNA(Thr), cytoplasmic + 49 tRNA(Asp), cytoplasmic + KLMA 40194 peptide + 23 s_1583 + 28 s_1591 in the cytoplasm. r_KLMA_40194_peptide_translation, no gene assigned.
- 947 ATP + 1894 H2O + 947 GTP + 29 Val-tRNA(Val) + 25 Ile-tRNA(Ile) + 41 Leu-tRNA(Leu) + 8 Trp-tRNA(Trp) + 6 Met-tRNA(Met) + 7 Cys-tRNA(Cys) + 8 His-tRNA(His) + 21 Tyr-tRNA(Tyr) + 43 Ala-tRNA(Ala) + 21 Asn-tRNA(Asn) + 18 Gln-tRNA(Gln) + 32 Gly-tRNA(Gly) + 38 Lys-tRNA(Lys) + 23 Phe-tRNA(Phe) + 27 Pro-tRNA(Pro) + 33 Ser-tRNA(Ser) + 16 Thr-tRNA(Thr) + 29 Asp-tRNA(Asp) + 18 s_0428 + 30 s_0748 => 1894 H+ + 947 ADP + 1894 phosphate + 947 GDP + 29 tRNA(Val), cytoplasmic + 25 tRNA(Ile), cytoplasmic + 41 tRNA(Leu), cytoplasmic + 8 tRNA(Trp), cytoplasmic + 6 tRNA(Met), cytoplasmic + 7 tRNA(Cys), cytoplasmic + 8 tRNA(His), cytoplasmic + 21 tRNA(Tyr), cytoplasmic + 43 tRNA(Ala), cytoplasmic + 21 tRNA(Asn), cytoplasmic + 18 tRNA(Gln), cytoplasmic + 32 tRNA(Gly), cytoplasmic + 38 tRNA(Lys), cytoplasmic + 23 tRNA(Phe), cytoplasmic + 27 tRNA(Pro), cytoplasmic + 33 tRNA(Ser), cytoplasmic + 16 tRNA(Thr), cytoplasmic + 29 tRNA(Asp), cytoplasmic + KLMA 40198 peptide + 18 s_1583 + 30 s_1591 in the cytoplasm. r_KLMA_40198_peptide_translation, no gene assigned.
- 2037 ATP + 4074 H2O + 2037 GTP + 57 Val-tRNA(Val) + 67 Ile-tRNA(Ile) + 85 Leu-tRNA(Leu) + 11 Trp-tRNA(Trp) + 29 Met-tRNA(Met) + 18 Cys-tRNA(Cys) + 24 His-tRNA(His) + 59 Tyr-tRNA(Tyr) + 61 Ala-tRNA(Ala) + 52 Asn-tRNA(Asn) + 45 Gln-tRNA(Gln) + 55 Gly-tRNA(Gly) + 53 Lys-tRNA(Lys) + 61 Phe-tRNA(Phe) + 41 Pro-tRNA(Pro) + 86 Ser-tRNA(Ser) + 58 Thr-tRNA(Thr) + 58 Asp-tRNA(Asp) + 41 s_0428 + 57 s_0748 => 4074 H+ + 2037 ADP + 4074 phosphate + 2037 GDP + 57 tRNA(Val), cytoplasmic + 67 tRNA(Ile), cytoplasmic + 85 tRNA(Leu), cytoplasmic + 11 tRNA(Trp), cytoplasmic + 29 tRNA(Met), cytoplasmic + 18 tRNA(Cys), cytoplasmic + 24 tRNA(His), cytoplasmic + 59 tRNA(Tyr), cytoplasmic + 61 tRNA(Ala), cytoplasmic + 52 tRNA(Asn), cytoplasmic + 45 tRNA(Gln), cytoplasmic + 55 tRNA(Gly), cytoplasmic + 53 tRNA(Lys), cytoplasmic + 61 tRNA(Phe), cytoplasmic + 41 tRNA(Pro), cytoplasmic + 86 tRNA(Ser), cytoplasmic + 58 tRNA(Thr), cytoplasmic + 58 tRNA(Asp), cytoplasmic + KLMA 40217 peptide + 41 s_1583 + 57 s_1591 in the cytoplasm. r_KLMA_40217_peptide_translation, no gene assigned.
- 661 ATP + 1322 H2O + 661 GTP + 38 Val-tRNA(Val) + 23 Ile-tRNA(Ile) + 19 Leu-tRNA(Leu) + 3 Trp-tRNA(Trp) + 6 Met-tRNA(Met) + 2 Cys-tRNA(Cys) + 7 His-tRNA(His) + 10 Tyr-tRNA(Tyr) + 33 Ala-tRNA(Ala) + 12 Asn-tRNA(Asn) + 5 Gln-tRNA(Gln) + 28 Gly-tRNA(Gly) + 30 Lys-tRNA(Lys) + 11 Phe-tRNA(Phe) + 11 Pro-tRNA(Pro) + 22 Ser-tRNA(Ser) + 23 Thr-tRNA(Thr) + 24 Asp-tRNA(Asp) + 8 s_0428 + 15 s_0748 => 1322 H+ + 661 ADP + 1322 phosphate + 661 GDP + 38 tRNA(Val), cytoplasmic + 23 tRNA(Ile), cytoplasmic + 19 tRNA(Leu), cytoplasmic + 3 tRNA(Trp), cytoplasmic + 6 tRNA(Met), cytoplasmic + 2 tRNA(Cys), cytoplasmic + 7 tRNA(His), cytoplasmic + 10 tRNA(Tyr), cytoplasmic + 33 tRNA(Ala), cytoplasmic + 12 tRNA(Asn), cytoplasmic + 5 tRNA(Gln), cytoplasmic + 28 tRNA(Gly), cytoplasmic + 30 tRNA(Lys), cytoplasmic + 11 tRNA(Phe), cytoplasmic + 11 tRNA(Pro), cytoplasmic + 22 tRNA(Ser), cytoplasmic + 23 tRNA(Thr), cytoplasmic + 24 tRNA(Asp), cytoplasmic + KLMA 40218 peptide + 8 s_1583 + 15 s_1591 in the cytoplasm. r_KLMA_40218_peptide_translation, no gene assigned.
- 699 ATP + 1398 H2O + 699 GTP + 35 Val-tRNA(Val) + 21 Ile-tRNA(Ile) + 26 Leu-tRNA(Leu) + 5 Trp-tRNA(Trp) + 7 Met-tRNA(Met) + 9 Cys-tRNA(Cys) + 8 His-tRNA(His) + 12 Tyr-tRNA(Tyr) + 31 Ala-tRNA(Ala) + 13 Asn-tRNA(Asn) + 9 Gln-tRNA(Gln) + 42 Gly-tRNA(Gly) + 28 Lys-tRNA(Lys) + 9 Phe-tRNA(Phe) + 12 Pro-tRNA(Pro) + 22 Ser-tRNA(Ser) + 15 Thr-tRNA(Thr) + 20 Asp-tRNA(Asp) + 6 s_0428 + 19 s_0748 => 1398 H+ + 699 ADP + 1398 phosphate + 699 GDP + 35 tRNA(Val), cytoplasmic + 21 tRNA(Ile), cytoplasmic + 26 tRNA(Leu), cytoplasmic + 5 tRNA(Trp), cytoplasmic + 7 tRNA(Met), cytoplasmic + 9 tRNA(Cys), cytoplasmic + 8 tRNA(His), cytoplasmic + 12 tRNA(Tyr), cytoplasmic + 31 tRNA(Ala), cytoplasmic + 13 tRNA(Asn), cytoplasmic + 9 tRNA(Gln), cytoplasmic + 42 tRNA(Gly), cytoplasmic + 28 tRNA(Lys), cytoplasmic + 9 tRNA(Phe), cytoplasmic + 12 tRNA(Pro), cytoplasmic + 22 tRNA(Ser), cytoplasmic + 15 tRNA(Thr), cytoplasmic + 20 tRNA(Asp), cytoplasmic + KLMA 40220 peptide + 6 s_1583 + 19 s_1591 in the cytoplasm. r_KLMA_40220_peptide_translation, no gene assigned.
- 501 ATP + 1002 H2O + 501 GTP + 21 Val-tRNA(Val) + 15 Ile-tRNA(Ile) + 30 Leu-tRNA(Leu) + 6 Trp-tRNA(Trp) + 9 Met-tRNA(Met) + 4 Cys-tRNA(Cys) + 4 His-tRNA(His) + 7 Tyr-tRNA(Tyr) + 10 Ala-tRNA(Ala) + 6 Asn-tRNA(Asn) + 3 Gln-tRNA(Gln) + 16 Gly-tRNA(Gly) + 23 Lys-tRNA(Lys) + 7 Phe-tRNA(Phe) + 16 Pro-tRNA(Pro) + 13 Ser-tRNA(Ser) + 14 Thr-tRNA(Thr) + 20 Asp-tRNA(Asp) + 8 s_0428 + 18 s_0748 => 1002 H+ + 501 ADP + 1002 phosphate + 501 GDP + 21 tRNA(Val), cytoplasmic + 15 tRNA(Ile), cytoplasmic + 30 tRNA(Leu), cytoplasmic + 6 tRNA(Trp), cytoplasmic + 9 tRNA(Met), cytoplasmic + 4 tRNA(Cys), cytoplasmic + 4 tRNA(His), cytoplasmic + 7 tRNA(Tyr), cytoplasmic + 10 tRNA(Ala), cytoplasmic + 6 tRNA(Asn), cytoplasmic + 3 tRNA(Gln), cytoplasmic + 16 tRNA(Gly), cytoplasmic + 23 tRNA(Lys), cytoplasmic + 7 tRNA(Phe), cytoplasmic + 16 tRNA(Pro), cytoplasmic + 13 tRNA(Ser), cytoplasmic + 14 tRNA(Thr), cytoplasmic + 20 tRNA(Asp), cytoplasmic + KLMA 40225 peptide + 8 s_1583 + 18 s_1591 in the cytoplasm. r_KLMA_40225_peptide_translation, no gene assigned.
- 3297 ATP + 6594 H2O + 3297 GTP + 95 Val-tRNA(Val) + 96 Ile-tRNA(Ile) + 132 Leu-tRNA(Leu) + 27 Trp-tRNA(Trp) + 46 Met-tRNA(Met) + 13 Cys-tRNA(Cys) + 55 His-tRNA(His) + 58 Tyr-tRNA(Tyr) + 80 Ala-tRNA(Ala) + 114 Asn-tRNA(Asn) + 73 Gln-tRNA(Gln) + 78 Gly-tRNA(Gly) + 113 Lys-tRNA(Lys) + 62 Phe-tRNA(Phe) + 68 Pro-tRNA(Pro) + 146 Ser-tRNA(Ser) + 78 Thr-tRNA(Thr) + 107 Asp-tRNA(Asp) + 93 s_0428 + 114 s_0748 => 6594 H+ + 3297 ADP + 6594 phosphate + 3297 GDP + 95 tRNA(Val), cytoplasmic + 96 tRNA(Ile), cytoplasmic + 132 tRNA(Leu), cytoplasmic + 27 tRNA(Trp), cytoplasmic + 46 tRNA(Met), cytoplasmic + 13 tRNA(Cys), cytoplasmic + 55 tRNA(His), cytoplasmic + 58 tRNA(Tyr), cytoplasmic + 80 tRNA(Ala), cytoplasmic + 114 tRNA(Asn), cytoplasmic + 73 tRNA(Gln), cytoplasmic + 78 tRNA(Gly), cytoplasmic + 113 tRNA(Lys), cytoplasmic + 62 tRNA(Phe), cytoplasmic + 68 tRNA(Pro), cytoplasmic + 146 tRNA(Ser), cytoplasmic + 78 tRNA(Thr), cytoplasmic + 107 tRNA(Asp), cytoplasmic + KLMA 40231 peptide + 93 s_1583 + 114 s_1591 in the cytoplasm. r_KLMA_40231_peptide_translation, no gene assigned.
- 1021 ATP + 2042 H2O + 1021 GTP + 22 Val-tRNA(Val) + 23 Ile-tRNA(Ile) + 46 Leu-tRNA(Leu) + 8 Trp-tRNA(Trp) + 15 Met-tRNA(Met) + 8 Cys-tRNA(Cys) + 13 His-tRNA(His) + 19 Tyr-tRNA(Tyr) + 24 Ala-tRNA(Ala) + 19 Asn-tRNA(Asn) + 15 Gln-tRNA(Gln) + 35 Gly-tRNA(Gly) + 37 Lys-tRNA(Lys) + 21 Phe-tRNA(Phe) + 31 Pro-tRNA(Pro) + 58 Ser-tRNA(Ser) + 26 Thr-tRNA(Thr) + 34 Asp-tRNA(Asp) + 27 s_0428 + 29 s_0748 => 2042 H+ + 1021 ADP + 2042 phosphate + 1021 GDP + 22 tRNA(Val), cytoplasmic + 23 tRNA(Ile), cytoplasmic + 46 tRNA(Leu), cytoplasmic + 8 tRNA(Trp), cytoplasmic + 15 tRNA(Met), cytoplasmic + 8 tRNA(Cys), cytoplasmic + 13 tRNA(His), cytoplasmic + 19 tRNA(Tyr), cytoplasmic + 24 tRNA(Ala), cytoplasmic + 19 tRNA(Asn), cytoplasmic + 15 tRNA(Gln), cytoplasmic + 35 tRNA(Gly), cytoplasmic + 37 tRNA(Lys), cytoplasmic + 21 tRNA(Phe), cytoplasmic + 31 tRNA(Pro), cytoplasmic + 58 tRNA(Ser), cytoplasmic + 26 tRNA(Thr), cytoplasmic + 34 tRNA(Asp), cytoplasmic + KLMA 40238 peptide + 27 s_1583 + 29 s_1591 in the cytoplasm. r_KLMA_40238_peptide_translation, no gene assigned.
- 2997 ATP + 5994 H2O + 2997 GTP + 95 Val-tRNA(Val) + 83 Ile-tRNA(Ile) + 130 Leu-tRNA(Leu) + 19 Trp-tRNA(Trp) + 40 Met-tRNA(Met) + 30 Cys-tRNA(Cys) + 30 His-tRNA(His) + 73 Tyr-tRNA(Tyr) + 94 Ala-tRNA(Ala) + 58 Asn-tRNA(Asn) + 54 Gln-tRNA(Gln) + 107 Gly-tRNA(Gly) + 82 Lys-tRNA(Lys) + 95 Phe-tRNA(Phe) + 65 Pro-tRNA(Pro) + 128 Ser-tRNA(Ser) + 88 Thr-tRNA(Thr) + 66 Asp-tRNA(Asp) + 69 s_0428 + 92 s_0748 => 5994 H+ + 2997 ADP + 5994 phosphate + 2997 GDP + 95 tRNA(Val), cytoplasmic + 83 tRNA(Ile), cytoplasmic + 130 tRNA(Leu), cytoplasmic + 19 tRNA(Trp), cytoplasmic + 40 tRNA(Met), cytoplasmic + 30 tRNA(Cys), cytoplasmic + 30 tRNA(His), cytoplasmic + 73 tRNA(Tyr), cytoplasmic + 94 tRNA(Ala), cytoplasmic + 58 tRNA(Asn), cytoplasmic + 54 tRNA(Gln), cytoplasmic + 107 tRNA(Gly), cytoplasmic + 82 tRNA(Lys), cytoplasmic + 95 tRNA(Phe), cytoplasmic + 65 tRNA(Pro), cytoplasmic + 128 tRNA(Ser), cytoplasmic + 88 tRNA(Thr), cytoplasmic + 66 tRNA(Asp), cytoplasmic + KLMA 40244 peptide + 69 s_1583 + 92 s_1591 in the cytoplasm. r_KLMA_40244_peptide_translation, no gene assigned.
- 3033 ATP + 6066 H2O + 3033 GTP + 97 Val-tRNA(Val) + 84 Ile-tRNA(Ile) + 128 Leu-tRNA(Leu) + 22 Trp-tRNA(Trp) + 40 Met-tRNA(Met) + 28 Cys-tRNA(Cys) + 29 His-tRNA(His) + 73 Tyr-tRNA(Tyr) + 108 Ala-tRNA(Ala) + 65 Asn-tRNA(Asn) + 53 Gln-tRNA(Gln) + 101 Gly-tRNA(Gly) + 94 Lys-tRNA(Lys) + 99 Phe-tRNA(Phe) + 60 Pro-tRNA(Pro) + 132 Ser-tRNA(Ser) + 84 Thr-tRNA(Thr) + 65 Asp-tRNA(Asp) + 67 s_0428 + 87 s_0748 => 6066 H+ + 3033 ADP + 6066 phosphate + 3033 GDP + 97 tRNA(Val), cytoplasmic + 84 tRNA(Ile), cytoplasmic + 128 tRNA(Leu), cytoplasmic + 22 tRNA(Trp), cytoplasmic + 40 tRNA(Met), cytoplasmic + 28 tRNA(Cys), cytoplasmic + 29 tRNA(His), cytoplasmic + 73 tRNA(Tyr), cytoplasmic + 108 tRNA(Ala), cytoplasmic + 65 tRNA(Asn), cytoplasmic + 53 tRNA(Gln), cytoplasmic + 101 tRNA(Gly), cytoplasmic + 94 tRNA(Lys), cytoplasmic + 99 tRNA(Phe), cytoplasmic + 60 tRNA(Pro), cytoplasmic + 132 tRNA(Ser), cytoplasmic + 84 tRNA(Thr), cytoplasmic + 65 tRNA(Asp), cytoplasmic + KLMA 40245 peptide + 67 s_1583 + 87 s_1591 in the cytoplasm. r_KLMA_40245_peptide_translation, no gene assigned.
- 1519 ATP + 3038 H2O + 1519 GTP + 42 Val-tRNA(Val) + 56 Ile-tRNA(Ile) + 91 Leu-tRNA(Leu) + 21 Trp-tRNA(Trp) + 16 Met-tRNA(Met) + 14 Cys-tRNA(Cys) + 29 His-tRNA(His) + 42 Tyr-tRNA(Tyr) + 28 Ala-tRNA(Ala) + 45 Asn-tRNA(Asn) + 18 Gln-tRNA(Gln) + 48 Gly-tRNA(Gly) + 49 Lys-tRNA(Lys) + 48 Phe-tRNA(Phe) + 34 Pro-tRNA(Pro) + 49 Ser-tRNA(Ser) + 41 Thr-tRNA(Thr) + 31 Asp-tRNA(Asp) + 24 s_0428 + 33 s_0748 => 3038 H+ + 1519 ADP + 3038 phosphate + 1519 GDP + 42 tRNA(Val), cytoplasmic + 56 tRNA(Ile), cytoplasmic + 91 tRNA(Leu), cytoplasmic + 21 tRNA(Trp), cytoplasmic + 16 tRNA(Met), cytoplasmic + 14 tRNA(Cys), cytoplasmic + 29 tRNA(His), cytoplasmic + 42 tRNA(Tyr), cytoplasmic + 28 tRNA(Ala), cytoplasmic + 45 tRNA(Asn), cytoplasmic + 18 tRNA(Gln), cytoplasmic + 48 tRNA(Gly), cytoplasmic + 49 tRNA(Lys), cytoplasmic + 48 tRNA(Phe), cytoplasmic + 34 tRNA(Pro), cytoplasmic + 49 tRNA(Ser), cytoplasmic + 41 tRNA(Thr), cytoplasmic + 31 tRNA(Asp), cytoplasmic + KLMA 40257 peptide + 24 s_1583 + 33 s_1591 in the cytoplasm. r_KLMA_40257_peptide_translation, no gene assigned.
- 1169 ATP + 2338 H2O + 1169 GTP + 35 Val-tRNA(Val) + 39 Ile-tRNA(Ile) + 40 Leu-tRNA(Leu) + 3 Trp-tRNA(Trp) + 25 Met-tRNA(Met) + 10 Cys-tRNA(Cys) + 10 His-tRNA(His) + 20 Tyr-tRNA(Tyr) + 47 Ala-tRNA(Ala) + 23 Asn-tRNA(Asn) + 15 Gln-tRNA(Gln) + 66 Gly-tRNA(Gly) + 40 Lys-tRNA(Lys) + 18 Phe-tRNA(Phe) + 30 Pro-tRNA(Pro) + 48 Ser-tRNA(Ser) + 34 Thr-tRNA(Thr) + 30 Asp-tRNA(Asp) + 20 s_0428 + 31 s_0748 => 2338 H+ + 1169 ADP + 2338 phosphate + 1169 GDP + 35 tRNA(Val), cytoplasmic + 39 tRNA(Ile), cytoplasmic + 40 tRNA(Leu), cytoplasmic + 3 tRNA(Trp), cytoplasmic + 25 tRNA(Met), cytoplasmic + 10 tRNA(Cys), cytoplasmic + 10 tRNA(His), cytoplasmic + 20 tRNA(Tyr), cytoplasmic + 47 tRNA(Ala), cytoplasmic + 23 tRNA(Asn), cytoplasmic + 15 tRNA(Gln), cytoplasmic + 66 tRNA(Gly), cytoplasmic + 40 tRNA(Lys), cytoplasmic + 18 tRNA(Phe), cytoplasmic + 30 tRNA(Pro), cytoplasmic + 48 tRNA(Ser), cytoplasmic + 34 tRNA(Thr), cytoplasmic + 30 tRNA(Asp), cytoplasmic + KLMA 40259 peptide + 20 s_1583 + 31 s_1591 in the cytoplasm. r_KLMA_40259_peptide_translation, no gene assigned.